Tetracycline biosynthesis in Cyanothece sp. (strain PCC 7425 / ATCC 29141)
Subsystem of Path2Models BMID000000140888, a genome-scale metabolic model of Cyanothece sp. (strain PCC 7425 / ATCC 29141). It holds 1 reaction and 4 genes.
The model assigns no subsystems; reactions are grouped by the KEGG pathway of their KEGG reaction, so a group may be only a fragment of its pathway. Arrows are two-way because the pipeline did not curate directions.

1. Acetyl-CoA:carbon-dioxide ligase (ADP-forming) (MNXR358_i), EC 6.4.1.2
   H(+) + malonyl-CoA(5-) + ADP + phosphate <-> acetyl-CoA(4-) + ATP + bicarbonate  (intracellular)
   Genes: Cyan7425_0400 or Cyan7425_0680 or Cyan7425_1480 or Cyan7425_3866
   KEGG R00742